Ubiquinone and other terpenoid-quinone biosynthesis in Bifidobacterium asteroides PRL2011
Subsystem of KBase model GCF_000304215.1, a genome-scale metabolic model of Bifidobacterium asteroides PRL2011. It holds 12 reactions and 4 genes.
The model file names no subsystems; reactions are grouped by the subsystem or pathway that their identifiers have in BiGG, VMH, KEGG or MetaCyc, so a group may be only a fragment of its pathway.

1. L-Tyrosine:2-oxoglutarate aminotransferase (rxn00527_c0), EC 2.6.1.1, 2.6.1.5, 2.6.1.57
   2-Oxoglutarate + L-Tyrosine <=> L-Glutamate + p-hydroxyphenylpyruvate  (cytosol)
   Genes: (BAST_RS04670 and BAST_RS07375) or (BAST_RS02670 and BAST_RS07080)
   KEGG R00734

2. Chorismate hydroxymutase (rxn01258_c0), EC 5.4.4.2, 5.4.99.6
   Chorismate => Isochorismate  (cytosol)
   KEGG R01717

3. (1R,6R)-6-hydroxy-2-succinylcyclohexa-2,4-diene-1-carboxylate hydrolyase (2-succinylbenzoate-forming) (rxn02832_c0), EC 4.2.1.113
   SHCHC => H2O + Succinylbenzoate  (cytosol)
   KEGG R04031

4. O-Succinylbenzoate:CoA ligase (AMP-forming) (rxn02831_c0), EC 6.2.1.26
   ATP + CoA + Succinylbenzoate => PPi + AMP + H+ + Succinylbenzoyl-CoA  (cytosol)
   KEGG R04030

5. O-Succinylbenzoyl-CoA 1,4-dihydroxy-2-naphthoate-lyase (rxn02898_c0), EC 4.1.3.36
   Succinylbenzoyl-CoA => CoA + 1-4-Dihydroxy-2-naphthoate  (cytosol)
   KEGG R04150

6. S-adenosyl-L-methionine:3-(all-trans-octaprenyl)benzene-1,2-diol 2-O-methyltransferase (rxn03395_c0), EC 2.1.1.222
   S-Adenosyl-L-methionine + 2-Octaprenyl-6-hydroxyphenol => S-Adenosyl-homocysteine + H+ + 2-Octaprenyl-6-methoxyphenol  (cytosol)
   KEGG R04988

7. rxn03397_c0, EC 2.1.1.201
   S-Adenosyl-L-methionine + 2-Octaprenyl-6-methoxy-1,4-benzoquinone => S-Adenosyl-homocysteine + H+ + 2-Octaprenyl-3-methyl-6-methoxy-1,4-benzoquinone  (cytosol)
   KEGG R04990

8. 2-Octaprenyl-3-methyl-6-methoxy-1,4-benzoquinone ,NADPH2:oxygen oxidoreductase (rxn04139_c0), EC 1.14.13.-
   NADPH + O2 + H+ + 2-Octaprenyl-3-methyl-6-methoxy-1,4-benzoquinone => H2O + NADP + 2-Octaprenyl-3-methyl-5-hydroxy-6-methoxy-1,4-benzoquinone  (cytosol)
   KEGG R06146

9. 3-demethylubiquinone-9 3-o-methyltransferase (rxn11946_c0), EC 2.1.1.64
   S-Adenosyl-L-methionine + 2-Octaprenyl-3-methyl-5-hydroxy-6-methoxy-1,4-benzoquinone => S-Adenosyl-homocysteine + H+ + Ubiquinone-8  (cytosol)
   KEGG R05614

10. chorismate pyruvate-lyase (4-hydroxybenzoate-forming) (rxn00966_c0), EC 4.1.3.40
   Chorismate => Pyruvate + 4-Hydroxybenzoate  (cytosol)
   KEGG R01302

11. all-trans-octaprenyl-diphosphate:4-hydroxybenzoate 3-octaprenyltransferase (rxn03893_c0), EC 2.5.1.-, 2.5.1.39
   4-Hydroxybenzoate + Farnesylfarnesylgeraniol => PPi + H+ + 3-Octaprenyl-4-hydroxybenzoate  (cytosol)
   KEGG R05615

12. 3-octaprenyl-4-hydroxybenzoate carboxy-lyase (rxn03393_c0), EC 4.1.1.-
   H+ + 3-Octaprenyl-4-hydroxybenzoate => CO2 + 2-Octaprenylphenol  (cytosol)
   KEGG R04986